De Novo Triacylglycerol Biosynthesis TG(20:0/a-17:0/8:0) (PW142293)

Organism: Mus musculus
Category: Metabolic
Propagated by homology from PW034896

Description:
A triglyceride (TG, triacylglycerol, TAG, or triacylglyceride) is an ester derived from glycerol and three fatty acids. Triglycerides are the main constituents of body fat in humans and other animals, as well as vegetable fat. They are also present in the blood to enable the bidirectional transference of adipose fat and blood glucose from the liver, and are a major component of human skin oils. (Wikipedia) De novo biosynthesis of triglycerides is also known as the phosphatidic acid pathway, and it is mainly associated with the liver and adipose tissue. All membrane-localized enzymes are coloured dark green in the image. First, dihydroxyacetone phosphate (or glycerone phosphate) from glycolysis is used by the cytosolic enzyme glycerol-3-phosphate dehydrogenase [NAD(+)] to synthesize sn-glycerol 3-phosphate. Second, the mitochondrial outer membrane enzyme glycerol-3-phosphate acyltransferase esterifies an acyl-group to the sn-1 position of sn-glycerol 3-phosphate to form 1-acyl-sn-glycerol 3-phosphate (lysophosphatidic acid or LPA). The next three steps are localized to the endoplasmic reticulum membrane. The enzyme 1-acyl-sn-glycerol-3-phosphate acyltransferase converts LPA into phosphatidic acid (1,2-diacyl-sn-glycerol 3-phosphate) by esterifying an acyl-group to the sn-2 position of the glycerol backbone. Next, magnesium-dependent phosphatidate phosphatase catalyzes the conversion of phosphatidic acid into diacylglycerol. Last, the enzyme diacylglycerol O-acyltransferase synthesizes triacylglycerol from diacylglycerol and a fatty acyl-CoA.

Reactions among these elements:
1. Dihydroxyacetone phosphate + NADH => Glycerol 3-phosphate + NAD; catalysed by Glycerol-3-phosphate dehydrogenase [NAD(+)], cytoplasmic (Gpd1)
2. Eicosanoyl-CoA + Glycerol 3-phosphate => Coenzyme A + LysoPA(20:0/0:0); catalysed by Glycerol-3-phosphate acyltransferase (Gpam)
3. LysoPA(20:0/0:0) + Anteisoheptadecanoyl-CoA => Coenzyme A + PA(20:0/a-17:0); catalysed by 1-Acyl-sn-glycerol-3-phosphate acyltransferase (Agpat2)
4. PA(20:0/a-17:0) + Water => DG(20:0/a-17:0/0:0) + Phosphate; catalysed by Phosphatidate phosphatase (Lpin1)
5. DG(20:0/a-17:0/0:0) + Octanoyl-CoA => TG(20:0/a-17:0/8:0) + Coenzyme A; catalysed by Diacylglycerol O-acyltransferase

Proteins:
Glycerol-3-phosphate dehydrogenase [NAD(+)], cytoplasmic (Gpd1, P13707); Glycerol-3-phosphate dehydrogenase [NAD(+)], cytoplasmic (Gpd1, Q5DTS5); Glycerol-3-phosphate acyltransferase; 1-acyl-sn-glycerol-3-phosphate acyltransferase

Genes in the diagram:
Gpam, Agpat1, Lpin1, Dgat1

Metabolites:
Anteisoheptadecanoyl-CoA; Coenzyme A; DG(20:0/a-17:0/0:0); Dihydroxyacetone phosphate; Eicosanoyl-CoA; Glycerol 3-phosphate; Hydrogen Ion; LysoPA(20:0/0:0); NAD; NADH; Octanoyl-CoA; PA(20:0/a-17:0); Phosphate; TG(20:0/a-17:0/8:0); Water